One subsystem of blankName (saracardoso/Metabolic_Models), a genome-scale metabolic model of Homo sapiens: 30 reactions and 13 genes.

- H2O + heparan sulfate proteoglycan => [protein]-L-serine + heparan sulfate, free chain in the lysosome. MAR07225 (EC 3.2.1.166), encoded by HPSE2 or HPSE.
- H2O + heparan sulfate, free chain => H+ + heparan sulfate, degradation product 1 + sulfate in the lysosome. MAR07226 (EC 3.1.6.14), encoded by GNS.
- H2O + heparan sulfate, degradation product 1 => H+ + heparan sulfate, degradation product 2 + sulfate in the lysosome. MAR07227 (EC 3.10.1.1), encoded by SGSH.
- acetyl-CoA [cytosol] + heparan sulfate, degradation product 2 [lysosome] => CoA [cytosol] + H+ [lysosome] + heparan sulfate, degradation product 3 [lysosome]. MAR07228 (EC 2.3.1.78), encoded by HGSNAT.
- H2O + heparan sulfate, degradation product 3 => heparan sulfate, degradation product 4 + N-acetylglucosamine in the lysosome. MAR07229 (EC 3.2.1.50), encoded by NAGLU.
- H2O + heparan sulfate, degradation product 4 => heparan sulfate, degradation product 5 + L-iduronic acid in the lysosome. MAR07230 (EC 3.2.1.76), encoded by IDUA.
- H2O + heparan sulfate, degradation product 5 => H+ + heparan sulfate, degradation product 6 + sulfate in the lysosome. MAR07231 (EC 3.1.6.14), encoded by GNS.
- H2O + heparan sulfate, degradation product 6 => H+ + heparan sulfate, degradation product 7 + sulfate in the lysosome. MAR07232 (EC 3.10.1.1), encoded by SGSH.
- acetyl-CoA [cytosol] + heparan sulfate, degradation product 7 [lysosome] => CoA [cytosol] + H+ [lysosome] + heparan sulfate, degradation product 8 [lysosome]. MAR07233 (EC 2.3.1.78), encoded by HGSNAT.
- H2O + heparan sulfate, degradation product 8 => heparan sulfate, degradation product 9 + N-acetylglucosamine in the lysosome. MAR07234 (EC 3.2.1.50), encoded by NAGLU.
- H2O + heparan sulfate, degradation product 9 => glucuronate + heparan sulfate, degradation product 10 in the lysosome. MAR07235 (EC 3.2.1.31), encoded by KL or GUSB.
- H2O + heparan sulfate, degradation product 10 => H+ + heparan sulfate, degradation product 11 + sulfate in the lysosome. MAR07236, no gene assigned.
- H2O + heparan sulfate, degradation product 11 => H+ + heparan sulfate, degradation product 12 + sulfate in the lysosome. MAR07237 (EC 3.1.6.14), encoded by GNS.
- H2O + heparan sulfate, degradation product 12 => H+ + heparan sulfate, degradation product 13 + sulfate in the lysosome. MAR07238 (EC 3.10.1.1), encoded by SGSH.
- acetyl-CoA [cytosol] + heparan sulfate, degradation product 13 [lysosome] => CoA [cytosol] + H+ [lysosome] + heparan sulfate, degradation product 14 [lysosome]. MAR07239 (EC 2.3.1.78), encoded by HGSNAT.
- H2O + heparan sulfate, degradation product 14 => heparan sulfate, degradation product 15 + N-acetylglucosamine in the lysosome. MAR07240 (EC 3.2.1.50), encoded by NAGLU.
- H2O + heparan sulfate, degradation product 15 => H+ + heparan sulfate, degradation product 16 + sulfate in the lysosome. MAR07241 (EC 3.1.6.13), encoded by IDS.
- H2O + heparan sulfate, degradation product 16 => heparan sulfate, degradation product 17 + L-iduronic acid in the lysosome. MAR07242 (EC 3.2.1.76), encoded by IDUA.
- H2O + heparan sulfate, degradation product 17 => H+ + heparan sulfate, degradation product 18 + sulfate in the lysosome. MAR07243, no gene assigned.
- H2O + heparan sulfate, degradation product 18 => H+ + heparan sulfate, degradation product 19 + sulfate in the lysosome. MAR07244 (EC 3.10.1.1), encoded by SGSH.
- acetyl-CoA [cytosol] + heparan sulfate, degradation product 19 [lysosome] => CoA [cytosol] + H+ [lysosome] + heparan sulfate, degradation product 20 [lysosome]. MAR07245 (EC 2.3.1.78), encoded by HGSNAT.
- H2O + heparan sulfate, degradation product 20 => heparan sulfate, degradation product 21 + N-acetylglucosamine in the lysosome. MAR07246 (EC 3.2.1.50), encoded by NAGLU.
- H2O + heparan sulfate, degradation product 21 => H+ + heparan sulfate, degradation product 22 + sulfate in the lysosome. MAR07247 (EC 3.1.6.13), encoded by IDS.
- H2O + heparan sulfate, degradation product 22 => heparan sulfate, degradation product 23 + L-iduronic acid in the lysosome. MAR07248 (EC 3.2.1.76), encoded by IDUA.
- H2O + heparan sulfate, degradation product 23 => H+ + heparan sulfate, degradation product 24 + sulfate in the lysosome. MAR07249, no gene assigned.
- H2O + heparan sulfate, degradation product 24 => heparan sulfate, degradation product 25 + N-acetylglucosamine in the lysosome. MAR07250 (EC 3.2.1.50), encoded by NAGLU.
- 3 H2O + heparan sulfate, degradation product 25 => D-xylose + 2 galactose + glucuronate in the lysosome. MAR07251, no gene assigned.
- H2O + hyaluronate => glucuronate + hyaluronan degradation product 1 in the lysosome. MAR07571 (EC 3.2.1.31), encoded by KL or GUSB.
- H2O + hyaluronan degradation product 1 => hyaluronan biosynthesis, precursor 1 + N-acetylglucosamine in the lysosome. MAR07572 (EC 3.2.1.52), encoded by HEXB or HEXD or HEXA.
- 2 H2O + hyaluronan biosynthesis, precursor 1 => glucuronate + N-acetylglucosamine in the lysosome. MAR07573, encoded by GUSB.

Subsystem: Heparan sulfate degradation